AGORA2 Bacteroides ovatus ATCC 8483: Peptide metabolism
Organism: Bacteroides ovatus ATCC 8483
18 reactions and 4 genes.

1. Hydrolysis of L-alanyl-L-aspartate (ALAASP1c), EC 3.4.11.23
   L-alanyl-L-aspartate + H2O <-> L-alanine + L-aspartate  (cytosol)
   Genes: 411476.11.peg.3713 or 411476.11.peg.4102 or 411476.11.peg.42 or 411476.11.peg.648

2. Hydrolysis of L-alanyl-L-glutamine (ALAGLN1c), EC 3.4.11.23
   L-alanyl-L-glutamine + H2O <-> L-alanine + L-glutamine  (cytosol)
   Genes: 411476.11.peg.3713 or 411476.11.peg.4102 or 411476.11.peg.42 or 411476.11.peg.648

3. Hydrolysis of L-alanyl-L-glutamate (ALAGLU1c), EC 3.4.11.23
   L-alanyl-L-glutamate + H2O <-> L-alanine + L-glutamate  (cytosol)
   Genes: 411476.11.peg.3713 or 411476.11.peg.4102 or 411476.11.peg.42 or 411476.11.peg.648

4. Hydrolysis of L-alanylglycine (ALAGLY1c), EC 3.4.11.23
   L-alanylglycine + H2O <-> L-alanine + Glycine  (cytosol)
   Genes: 411476.11.peg.3713 or 411476.11.peg.4102 or 411476.11.peg.42 or 411476.11.peg.648

5. Hydrolysis of L-alanyl-L-histidine (ALAHIS1c), EC 3.4.11.23
   L-alanyl-L-histidine + H2O <-> L-alanine + L-histidine  (cytosol)
   Genes: 411476.11.peg.3713 or 411476.11.peg.4102 or 411476.11.peg.42 or 411476.11.peg.648

6. Hydrolysis of L-alanyl-L-leucine (ALALEU1c), EC 3.4.11.23
   L-alanyl-L-leucine + H2O <-> L-alanine + L-leucine  (cytosol)
   Genes: 411476.11.peg.3713 or 411476.11.peg.4102 or 411476.11.peg.42 or 411476.11.peg.648

7. Hydrolysis of L-alanyl-L-threonine (ALATHR1c), EC 3.4.11.23
   L-alanyl-L-threonine + H2O <-> L-alanine + L-threonine  (cytosol)
   Genes: 411476.11.peg.3713 or 411476.11.peg.4102 or 411476.11.peg.42 or 411476.11.peg.648

8. Hydrolysis of L-methionyl-L-alanine (METALA1c), EC 3.4.11.23
   H2O + L-methionyl-L-alanine <-> L-alanine + L-methionine  (cytosol)
   Genes: 411476.11.peg.3713 or 411476.11.peg.4102 or 411476.11.peg.42 or 411476.11.peg.648

9. Hydrolysis of Glycyl-L-methionine (GLYMET1c), EC 3.4.11.23
   Glycyl-L-methionine + H2O <-> Glycine + L-methionine  (cytosol)
   Genes: 411476.11.peg.3713 or 411476.11.peg.4102 or 411476.11.peg.42 or 411476.11.peg.648

10. Hydrolysis of Glycyl-L-asparagine (GLYASN1c), EC 3.4.11.23
   Glycyl-L-asparagine + H2O <-> L-asparagine + Glycine  (cytosol)
   Genes: 411476.11.peg.3713 or 411476.11.peg.4102 or 411476.11.peg.42 or 411476.11.peg.648

11. Hydrolysis of Glycyl-L-aspartate (GLYASP1c), EC 3.4.11.23
   Glycyl-L-aspartate + H2O <-> L-aspartate + Glycine  (cytosol)
   Genes: 411476.11.peg.3713 or 411476.11.peg.4102 or 411476.11.peg.42 or 411476.11.peg.648

12. Hydrolysis of Glycyl-L-glutamine (GLYGLN1c), EC 3.4.11.23
   Glycyl-L-glutamine + H2O <-> L-glutamine + Glycine  (cytosol)
   Genes: 411476.11.peg.3713 or 411476.11.peg.4102 or 411476.11.peg.42 or 411476.11.peg.648

13. Hydrolysis of Glycyl-L-glutamate (GLYGLU1c), EC 3.4.11.23
   Glycyl-L-glutamate + H2O <-> L-glutamate + Glycine  (cytosol)
   Genes: 411476.11.peg.3713 or 411476.11.peg.4102 or 411476.11.peg.42 or 411476.11.peg.648

14. Hydrolysis of Glycylleucine (GLYLEUHYDROc), EC 3.4.11.2
   Glycylleucine + H2O <-> Glycine + L-leucine  (cytosol)
   Genes: 411476.11.peg.3713 or 411476.11.peg.4102 or 411476.11.peg.42 or 411476.11.peg.648

15. Hydrolysis of Glycylphenylalanine (GLYPHEHYc), EC 3.4.11.2
   Glycylphenylalanine + H2O <-> Glycine + L-phenylalanine  (cytosol)
   Genes: 411476.11.peg.3713 or 411476.11.peg.4102 or 411476.11.peg.42 or 411476.11.peg.648

16. Hydrolysis of Prolylglycine (GLYPROPRO1c), EC 3.4.13.18
   Glycylproline + H2O <-> Glycine + L-proline  (cytosol)
   Genes: 411476.11.peg.3713 or 411476.11.peg.4102 or 411476.11.peg.42 or 411476.11.peg.648

17. Hydrolysis of Glycyl-L-tyrosine (GLYTYR1c), EC 3.4.11.23
   Glycyl-L-tyrosine + H2O <-> Glycine + L-tyrosine  (cytosol)
   Genes: 411476.11.peg.3713 or 411476.11.peg.4102 or 411476.11.peg.42 or 411476.11.peg.648

18. Gly-Cys aminopeptidase (AMPTASEGC)
   Gly-Cys + H2O -> L-cysteine + Glycine  (cytosol)
   Genes: 411476.11.peg.3713 or 411476.11.peg.4102 or 411476.11.peg.42 or 411476.11.peg.648